Sulfur metabolism in Lactobacillus paracasei 32G
Subsystem of AGORA2 Lactobacillus paracasei 32G, a genome-scale metabolic model of Lactobacillus paracasei 32G, version 2.01. It holds 6 reactions and 10 genes.
Reactions are grouped by the subsystem they have in other AGORA2 strains.

1. S-Alkyl-L-cysteine S-oxide alkyl-sulfenate-lyase
   S-Alkyl-L-cysteine S-oxide <=> 2-aminoacrylic acid + Alkyl sulfenate  (cytoplasm)
   Genes: LCA32G_RS04650

2. thiol-containing-reductant:hydroperoxide oxidoreductase
   2 Aryl thiol + Hydroperoxide <=> H2O + alcohol + Oxidized thiol-containing reductant (R-S-S-R)  (cytoplasm)
   Genes: WP_003567571.1

3. 2-mercaptoethanesulfonate,acetoacetate:NADP+ oxidoreductase
   Acetoacetate + Coenzyme M + NADP+ <=> CO2 + NADPH + 2-(2-Oxopropylthio)ethanesulfonate  (cytoplasm)
   Genes: WP_003574291.1

4. S-Methyl-3-phospho-1-thio-D-glycerate phosphohydrolase
   H2O + S-Methyl-3-phospho-1-thio-D-glycerate <=> H+ + S-Methyl-1-thio-D-glycerate + phosphate  (cytoplasm)
   Genes: LCA32G_RS04000

5. Thioredoxin reductase (EC 1.8.1.9)
   H+ + NADPH + Oxidized thioredoxin <=> NADP+ + Reduced thioredoxin  (cytoplasm)
   Genes: LCA32G_RS04330 or WP_003574174.1 or LCA32G_RS04925
   MetaNetX MNXR84310

6. Thiosulfate thiol sulfurtransferase
   2 Reduced glutathione + thiosulfate(2-) <=> Oxidized glutathione + Hydrogen sulfide + Sulfite  (cytoplasm)
   Genes: LCA32G_RS06945 or WP_003565195.1 or WP_003574915.1
   MetaNetX MNXR84885

Genes: LCA32G_RS04650, WP_003567571.1, WP_003574291.1, LCA32G_RS04000, LCA32G_RS04330, WP_003574174.1, LCA32G_RS04925, LCA32G_RS06945, WP_003565195.1, WP_003574915.1